One subsystem of AGORA2 Helicobacter pylori Hp H 19, a genome-scale metabolic model of Helicobacter pylori Hp H 19, version 2.01: 11 reactions and 10 genes.
Reactions are grouped by the subsystem they have in other AGORA2 strains.

1. acyl-carrier protein synthase, EC 2.7.8.7
   apoprotein + CoA => acyl carrier protein + H+ + adenosine 3,5-bismonophosphate(4-)  (cytoplasm)
   Genes: AYS47_RS05370

2. 3-methyl-2-oxobutanoate hydroxymethyltransferase, EC 2.1.2.11
   3-methyl-2-oxobutanoate + H2O + 5,10-Methylenetetrahydrofolate => 2-Dehydropantoate + 5,6,7,8-Tetrahydrofolate  (cytoplasm)
   Genes: 992066.3.609.peg

3. 2 dehydropantoate 2 reductase, EC 1.1.1.169
   2-Dehydropantoate + H+ + NADPH <=> NADP+ + (R)-Pantoate  (cytoplasm)
   Genes: WP_001207572.1 or AYS47_RS02635

4. pantothenate synthase, EC 6.3.2.1
   beta-alanine + ATP + (R)-Pantoate => AMP + H+ + (R)-Pantothenate + Diphosphate  (cytoplasm)
   Genes: 992066.3.225.peg

5. Pantothenate Kinase, EC 2.7.1.33
   ATP + (R)-Pantothenate => D-4-Phosphopantothenate + ADP + H+  (cytoplasm)
   Genes: 992066.3.1189_9.peg

6. Phosphopantothenate-Cysteine Ligase, EC 6.3.2.-, 6.3.2.5
   D-4-Phosphopantothenate + ATP + L-cysteine => N-((R)-4-Phosphopantothenoyl)-L-cysteine + AMP + H+ + Diphosphate  (cytoplasm)
   Genes: AYS47_RS05540

7. Phosphopantothenoylcysteine Decarboxylase, EC 4.1.1.36
   N-((R)-4-Phosphopantothenoyl)-L-cysteine + H+ => CO2 + Pantetheine 4-phosphate  (cytoplasm)
   Genes: 992066.3.1169.peg

8. Phosphopantetheine Adenylyltransferase (Ec 2.7.7.3)
   ATP + H+ + Pantetheine 4-phosphate => Dephospho-CoA + Diphosphate  (cytoplasm)
   Genes: 992066.3.79_15.peg

9. Dephospho Coenzyme A Kinase, EC 2.7.1.24
   ATP + Dephospho-CoA => ADP + CoA + H+  (cytoplasm)
   Genes: 992066.3.1159_12.peg

10. ATP:Pantothenate 4-Phosphotransferase, EC 2.7.1.33
   ATP + pantetheine <=> ADP + H+ + Pantetheine 4-phosphate  (cytoplasm)
   Genes: 992066.3.1189_9.peg

11. (R)-4-Phosphopantothenate:L-Cysteine Ligase Ec:6.3.2.5
   D-4-Phosphopantothenate + CTP + L-cysteine => N-((R)-4-Phosphopantothenoyl)-L-cysteine + CMP + H+ + Diphosphate  (cytoplasm)
   Genes: 992066.3.1169.peg

Subsystem: CoA synthesis